Chloroalkane and chloroalkene degradation in Niallia circulans
Subsystem of Bacillus_SEED_model (itsamit/GCM), a genome-scale metabolic model of Niallia circulans. It holds 3 reactions and 4 genes.
The model file names no subsystems; reactions are grouped by the subsystem or pathway that their identifiers have in BiGG, VMH, KEGG or MetaCyc, so a group may be only a fragment of its pathway.

- NAD + trans-3-Chloro-2-propene-1-ol ⇌ NADH + H+ + 3-Chloroallyl aldehyde in the cytosol_0. trans-3-Chloro-2-propene-1-ol:NAD+ oxidoreductase (EC 1.1.1.1), encoded by fig|6666666.1052199.peg.1842 or fig|6666666.1052199.peg.4486 or fig|6666666.1052199.peg.3109.
- NAD + cis-3-Chloro-2-propene-1-ol ⇌ NADH + H+ + cis-3-Chloroallyl aldehyde in the cytosol_0. cis-3-Chloro-2-propene-1-ol:NAD+ oxidoreductase (EC 1.1.1.1), encoded by fig|6666666.1052199.peg.3109 or fig|6666666.1052199.peg.4486 or fig|6666666.1052199.peg.1842.
- H2O + Dichloromethane ⇌ Formaldehyde + 2 H+ + 2 Cl- in the cytosol_0. dichloromethane chloride lyase adding H2O chloride hydrolysing formaldehyde forming (EC 4.5.1.3), encoded by fig|6666666.1052199.peg.1919.

Genes: fig|6666666.1052199.peg.1842, fig|6666666.1052199.peg.4486, fig|6666666.1052199.peg.3109, fig|6666666.1052199.peg.1919